Porphyrin and chlorophyll metabolism in Ligilactobacillus salivarius
Subsystem of Lactobacillus salivarius strain NCIMB8817 (Tjmoutinho/Lactobacillus), a genome-scale metabolic model of Ligilactobacillus salivarius. It holds 16 reactions and 2 genes.
The model file names no subsystems; reactions are grouped by the subsystem or pathway that their identifiers have in BiGG, VMH, KEGG or MetaCyc, so a group may be only a fragment of its pathway.

reaction | equation | compartment | EC | gene rule | PMID
rxn06979_c: cobyrinate:L-glutamine amido-ligase (ADP-forming) | 2 H2O + 2 ATP + 2 L-Glutamine + Cobyrinate ⇌ 2 ADP + 2 Phosphate + 2 L-Glutamate + 2 H+ + Cob(II)yrinate diamide | cytosol | 6.3.5.11 | 1624__SBML_DOTISBML_DOT__peg_._28 | -
rxn06937_c: L-Glutamate:tRNA(Glu) ligase (AMP-forming) | ATP + L-Glutamate + tRNA-Glu → PPi + AMP + H+ + L-Glutamyl-tRNA-Glu | cytosol | 6.1.1.17, 6.1.1.24 | 1624__SBML_DOTISBML_DOT__peg_._1741 | -
rxn00056_c: Fe(II):oxygen oxidoreductase | 2 H2O + 4 fe3 → O2 + 4 H+ + 4 Fe2+ | cytosol | 1.16.3.1 | - | -
rxn02056_c: S-Adenosyl-L-methionine:uroporphyrin-III C-methyltransferase | Sirohydrochlorin + Fe2+ → 2 H+ + Siroheme | cytosol | 4.99.1.4 | - | -
rxn05029_c: ATP:cobinamide Cobeta-adenosyltransferase | ATP + H+ + Cobinamide → Triphosphate + Adenosyl cobinamide | cytosol | 2.5.1.17 | - | -
rxn04413_c: rxn04413 | GTP + Adenosyl cobinamide → GDP + H+ + Adenosyl cobinamide phosphate | cytosol | 2.7.1.156 | - | -
rxn03537_c: Adenosyl cobinamide phosphate guanyltransferase | GTP + Adenosyl cobinamide phosphate → PPi + H+ + Adenosylcobinamide-GDP | cytosol | 2.7.7.62 | - | -
rxn03538_c: Adenosylcobalamin 5'-phosphate synthase | alpha-Ribazole + Adenosylcobinamide-GDP → H+ + GMP + Calomide | cytosol | 2.7.8.26 | - | -
rxn02897_c: Nicotinate-nucleotide:dimethylbenzimidazole phospho-D-ribosyltransferase | Nicotinate ribonucleotide + Dimethylbenzimidazole → H+ + Niacin + alpha-Ribazole 5'-phosphate | cytosol | 2.4.2.21 | - | -
rxn03150_c: alpha-ribazole 5-phosphate phosphatase | H2O + alpha-Ribazole 5'-phosphate → Phosphate + alpha-Ribazole | cytosol | 3.1.3.73 | - | -
rxn00224_c: protoheme ferro-lyase (protoporphyrin-forming) | Heme + 2 H+ → Protoporphyrin + Fe2+ | cytosol | 4.99.1.1 | - | -
rxn02304_c: Protoporphyrinogen-IX:oxygen oxidoreductase | 6 H2O + 2 Protoporphyrin → 3 O2 + 2 ProtoporphyrinogenIX | cytosol | 1.3.3.4 | - | -
rxn02303_c: Coproporphyrinogen:oxygen oxidoreductase(decarboxylating) | 2 H2O + 2 CO2 + ProtoporphyrinogenIX → O2 + 2 H+ + CoproporphyrinogenIII | cytosol | 1.3.3.3 | - | -
rxn02288_c: Uroporphyrinogen-III carboxy-lyase | 4 CO2 + CoproporphyrinogenIII → 4 H+ + UroporphyrinogenIII | cytosol | 4.1.1.37 | - | -
rxn02287_c: S-Adenosyl-L-methionine:uroporphyrin-III C-methyltransferase | 2 S-Adenosyl-L-methionine + UroporphyrinogenIII → 2 S-Adenosyl-homocysteine + H+ + Precorrin 2 | cytosol | 2.1.1.107 | - | -
rxn02774_c: S-Adenosyl-L-methionine:uroporphyrin-III C-methyltransferase | NAD + Precorrin 2 → NADH + 2 H+ + Sirohydrochlorin | cytosol | 1.3.1.76 | - | -